Folate Metabolism in an organism or community that the file does not name
Subsystem of iEZ481_Citrate-MOPS (JuBiotech/Supplement_to_Heinzel_et_al._MaxEnt_2024), a genome-scale metabolic model of an organism or community that the file does not name. It holds 7 reactions and 7 genes.

reaction | equation | compartment | EC | gene rule | PMID
bioF | ala-L -> kapa | cytoplasm | - | bioF | -
bioA | amet + kapa -> ahcys + dann | cytoplasm | - | bioA | -
MTHFR2: 5,10-methylenetetrahydrofolate reductase (NADH) | h + nadh + mlthf -> nad + 5mthf | cytoplasm | 1.5.1.20 | MTHFR2 | -
folD2 | nadp + mlthf <-> nadph + methf | cytoplasm | - | folD2 | -
folD1 | h2o + methf <-> 10fthf | cytoplasm | - | folD1 | -
FTHFD: Formyltetrahydrofolate deformylase | h2o + 10fthf -> for + thf | cytoplasm | 3.5.1.10 | FTHFD | -
metF | h + nadph + methf <-> nadp + mlthf | cytoplasm | - | metF | -

Genes: MTHFR2, folD2, FTHFD, folD1, metF, bioF, bioA